Plasmodium berghei ANKA_GCF_900002375.2.faa (wupeng1998/PEAR): genome-scale metabolic model of Plasmodium berghei ANKA
File Plasmodium berghei ANKA_GCF_900002375.2.faa.xml in the GitHub repository wupeng1998/PEAR.

The model has 640 reactions, 502 metabolites and 265 genes. Metabolites by compartment: cytosol 397, extracellular space 91, periplasm 14.
The model file names no subsystems; reactions are grouped by the subsystem or pathway that their identifiers have in BiGG, VMH, KEGG or MetaCyc, so a group may be only a fragment of its pathway.

Subsystems (reactions, genes):
- Reactions with no subsystem: 94, 2
- Nucleotide Salvage Pathway: 63, 49
- Cofactor and Prosthetic Group Biosynthesis: 60, 35
- Transport: 39, 28
- Transport, extracellular: 35, 17
- Cell Envelope Biosynthesis: 23, 3
- Purine and Pyrimidine Biosynthesis: 20, 17
- Arginine and proline metabolism: 19, 6
- Tyrosine, Tryptophan, and Phenylalanine Metabolism: 17, 4
- Alternate Carbon Metabolism: 15, 7
- Glycolysis / Gluconeogenesis: 14, 17
- Valine, leucine, and isoleucine metabolism: 13, 1
- Transport, Outer Membrane Porin: 10, 1
- Fatty Acid Metabolism: 10, 10
- Transport, Inner Membrane: 9, 2
- Folate Metabolism: 9, 8
- Amino Acid Metabolism: 9, 0
- Pentose phosphate pathway: 9, 6
- Methionine Metabolism: 8, 5
- Histidine metabolism: 8, 5
- Threonine and Lysine Metabolism: 8, 2
- Citric Acid Cycle: 7, 3
- Inorganic Ion Transport and Metabolism: 7, 1
- Cysteine Metabolism: 6, 5
- Exchange and demand reactions: 6, 0
- Oxidative Phosphorylation: 6, 9
- Fatty acid activation: 6, 6
- Glutamate metabolism: 5, 5
- Methylglyoxal Metabolism: 5, 5
- Anaplerotic Reactions: 5, 6
- Membrane Lipid Metabolism: 4, 4
- Pyruvate metabolism: 4, 2
- Cofactor and Prosthetic Group Metabolism: 4, 7
- Riboflavin metabolism: 3, 2
- Alanine and Aspartate Metabolism: 3, 4
- Aromatic Compound degradation: 3, 0
- Glycerophospholipid metabolism: 3, 3
- Iron uptake and metabolism: 3, 0
- Glycine and Serine Metabolism: 3, 3
- Murein Recycling: 2, 0
- Fatty Acid Degradation: 2, 6
- Terpenoid backbone biosynthesis: 2, 1
- Polyprenyl Metabolism: 2, 0
- Inositol phosphate metabolism: 2, 3
- Biomass and maintenance functions: 2, 2
- Alanine, aspartate and glutamate metabolism: 2, 0
- Thiamine metabolism: 2, 2
- Amino acids and related molecules: 2, 0
- PHB byosynthesis: 1, 1
- Aminosugars metabolism: 1, 1
- Carbohydrate Metabolism: 1, 0
- Lipids: 1, 0
- Propanoate metabolism: 1, 1
- Alternate Carbon, Butanediol Metabolism: 1, 2
- Urea cycle/amino group metabolism: 1, 1
- Transport, Outer Membrane: 1, 0
- Glycine, serine and threonine metabolism: 1, 0
- Membrane bioenergetics: 1, 0
- Alternate Carbon and Nitrogen source, D Amino acids Metabolism: 1, 0
- Folate biosynthesis: 1, 0
- Pyrimidine metabolism (De novo): 1, 1
- Pyrimidine catabolism: 1, 1
- Energy Production and Conversion: 1, 0
- Oxidoreduction of electron transfer metabolites: 1, 0
- Photosynthesis: 1, 1
- Cholesterol metabolism: 1, 2
- Nitrogen metabolism: 1, 0
- Glutathione metabolism: 1, 7
- Butanoate metabolism: 1, 1
- Teichoic acid biosynthesis: 1, 1
- Fructose and mannose metabolism: 1, 1
- Cofactor and Prosthetic Group Biosynthesis, Terpenoid backbone biosynthesis: 1, 0
- One carbon pool by folate: 1, 0
- NAD Metabolism: 1, 1
- ATP-driven transport: 1, 1
- Purine metabolism: 1, 1
- Ubiquinone and other terpenoid-quinone biosynthesis: 1, 1
- Sulfur metabolism: 1, 0
- Amino acid metabolism: Proline and Arginine metabolism: 1, 2
- Translation: 1, 0
- Vitamin B6 metabolism: 1, 0
- Phenylalanine, tyrosine and tryptophan biosynthesis: 1, 0
- Nucleotides: 1, 2
- Glyoxylate and dicarboxylate metabolism: 1, 0
- FUM transport: 1, 0
- Phosphate and sulfur: 1, 1
- Transport of unknown mechanism: 1, 0
- Tryptophan metabolism: 1, 1
- Cell Wall/Membrane/Envelope Metabolism: 1, 0
- Amino sugar and nucleotide sugar metabolism: 1, 0
- Purine metabolism (De novo): 1, 0
- ROS Detoxification: 1, 0
- Lysine biosynthesis: 1, 0
- Photorespiration/Glyoxylate Degredation: 1, 0
- Nucleotides and nucleic acids: 1, 0

Biomass reaction Biomass reaction: 0.000223 10-Formyltetrahydrofolate + 0.513689 L-Alanine + 0.000223 S-Adenosyl-L-methionine + 0.295792 L-Arginine + 0.241055 L-Asparagine + 0.241055 L-Aspartate + 54.1248 ATP + 0.005205 Calcium + 0.005205 Chloride + 0.000576 Coenzyme A + 0.0001 Co2+ + 0.133508 CTP + 0.000709 Copper + 0.09158 L-Cysteine + 0.026166 DATP + 0.027017 DCTP + 0.027017 DGTP + 0.026166 DTTP + 0.000223 Flavin adenine dinucleotide oxidized + 0.006715 Fe2+ + 0.007808 Iron (Fe3+) + 0.26316 L-Glutamine + 0.26316 L-Glutamate + 0.612638 Glycine + 0.215096 GTP + 48.6015 H2O + 0.094738 L-Histidine + 0.290529 L-Isoleucine + 0.195193 Potassium + 0.450531 L-Leucine + 0.343161 L-Lysine + 0.153686 L-Methionine + 0.008675 Magnesium + 0.000223 5,10-Methylenetetrahydrofolate + 0.000691 Manganese + 0.0001 Menaquinol 8 + 0.001831 Nicotinamide adenine dinucleotide + 0.000447 Nicotinamide adenine dinucleotide phosphate + 0.185265 L-Phenylalanine + 0.221055 L-Proline + 0.000223 Pyridoxal 5'-phosphate + 0.000223 Riboflavin C17H20N4O6 + 0.215792 L-Serine + 0.004338 Sulfate + 0.000223 5,6,7,8-Tetrahydrofolate + 0.000223 Thiamine diphosphate + 0.253687 L-Threonine + 0.056843 L-Tryptophan + 0.137896 L-Tyrosine + 0.1 Undecaprenyl-diphospho-N-acetylmuramoyl-(N-acetylglucosamine)-L-ala-D-glu-meso-2,6-diaminopimeloyl-D-ala-D-ala + 0.144104 UTP + 0.423162 L-Valine + 0.000341 Zinc => 53.95 ADP + 53.95 H+ + 53.9457 Phosphate + 0.773903 Diphosphate